# Degradation of aromatic compounds - Mirounga angustirostris (Northern elephant seal)
KEGG pathway mano01220
Organism: Mirounga angustirostris (Northern elephant seal) (Eukaryotes > Animals > Mammals > Carnivora)
Derived from the reference map by orthology, which does not show that the pathway is active here.
Only part of this genome's gene assignments is listed here.
Class: Pathway map

Microorganisms are known to be capable of degrading diverse chemical substances including man-made chemicals in the environment that are mostly aromatic compounds. This diagram illustrates combination patterns of reaction modules for biodegradation of aromatic compounds, consisting of three main types of ring dihydroxylation modules, followed by meta- or ortho-cleavage modules, together with an optional preprocessing module for converting methyl group to carboxyl group on the aromatic ring.

Reactions:
  epsilon-Caprolactone => 6-Hydroxyhexanoic acid. epsilon-Caprolactone + H2O <=> 6-Hydroxyhexanoic acid (R03751, EC 3.1.1.17). Catalysed by gluconolactonase: RGN (123845867).
  6-Hydroxyhexanoic acid => Adipate semialdehyde. 6-Hydroxyhexanoic acid + NADP+ <=> Adipate semialdehyde + NADPH + H+ (R05231, EC 1.1.1.2). Catalysed by alcohol dehydrogenase (NADP+): AKR1A1 (123859664).
  1-Hydroxymethylnaphthalene => 1-Naphthaldehyde. 1-Hydroxymethylnaphthalene + NAD+ <=> 1-Naphthaldehyde + NADH + H+ (R06917, EC 1.1.1.1). Catalysed by S-(hydroxymethyl)glutathione dehydrogenase / alcohol dehydrogenase: ADH5 (123848376).
  (2-Naphthyl)methanol => 2-Naphthaldehyde. (2-Naphthyl)methanol + NAD+ <=> 2-Naphthaldehyde + NADH + H+ (R06927, EC 1.1.1.1). Catalysed by S-(hydroxymethyl)glutathione dehydrogenase / alcohol dehydrogenase: ADH5.
